Gut microbiome atlas model msp_0337: Valine, leucine and isoleucine biosynthesis
Organism: [Eubacterium] sp. 38 16 & CAG:146 (metagenomic species pangenome msp_0337)
13 reactions.
The model file names no subsystems; reactions are grouped by the subsystem or pathway that their identifiers have in BiGG, VMH, KEGG or MetaCyc, so a group may be only a fragment of its pathway.

1. rxn00735, EC 1.1.1.85
   NADH + CO2 + 2-Oxobutyrate <-> NAD + D-erythro-3-Methylmalate  (cytosol)

2. rxn02751
   H2O + Citraconate <-> D-erythro-3-Methylmalate  (cytosol)

3. L-Valine:pyruvate aminotransferase, EC 2.6.1.66
   Pyruvate + L-Valine <-> L-Alanine + 3-Methyl-2-oxobutanoate  (cytosol)

4. 3-Carboxy-3-hydroxy-4-methylpentanoate 3-methyl-2-oxobutanoate-lyase, EC 2.3.3.13, 4.1.3.12
   H2O + Acetyl-CoA + 3-Methyl-2-oxobutanoate -> CoA + H+ + 2-Isopropylmalate  (cytosol)

5. 2-Isopropylmalate hydro-lyase, EC 4.2.1.33
   2-Isopropylmalate <-> H2O + 2-Isopropylmaleate  (cytosol)

6. 3-Isopropylmalate hydro-lyase, EC 4.2.1.33
   3-Isopropylmalate <-> H2O + 2-Isopropylmaleate  (cytosol)

7. (R)-2-Methylmalate hydro-lyase, EC 4.2.1.35
   D-Citramalate <-> H2O + Citraconate  (cytosol)

8. 3-Isopropylmalate:NAD+ oxidoreductase, EC 1.1.1.85
   NAD + 3-Isopropylmalate <-> NADH + H+ + 2-isopropyl-3-oxosuccinate  (cytosol)

9. (R)-2,3-Dihydroxy-3-methylbutanoate:NADP+ oxidoreductase, EC 1.1.1.86
   NADPH + H+ + 2-Oxo-3-hydroxyisovalerate -> NADP + 2,3-Dihydroxy-isovalerate  (cytosol)

10. 2-aceto-2-hydroxybutanoate synthase, EC 4.1.3.18
   Pyruvate + H+ + 2-Oxobutyrate -> CO2 + 2-Aceto-2-hydroxybutanoate  (cytosol)

11. (S)-2-Aceto-2-hydroxybutanoate:NADP+ oxidoreductase (isomerizing), EC 1.1.1.86, 5.4.99.3
   2-Aceto-2-hydroxybutanoate <-> (R)-3-Hydroxy-3-methyl-2-oxopentanoate  (cytosol)

12. (R)-2,3-Dihydroxy-3-methylpentanoate:NADP+ oxidoreductase, EC 1.1.1.86
   NADPH + H+ + (R)-3-Hydroxy-3-methyl-2-oxopentanoate -> NADP + 2,3-Dihydroxy-3-methylvalerate  (cytosol)

13. (R)-2,3-Dihydroxy-3-methylpentanoate hydro-lyase, EC 4.2.1.9
   2,3-Dihydroxy-3-methylvalerate -> H2O + 3MOP  (cytosol)